Path2Models BMID000000140674: Biosynthesis of unsaturated fatty acids
Organism: Methanospirillum hungatei JF-1 (strain ATCC 27890 / DSM 864 / NBRC 100397 / JF-1)
3 reactions and 2 genes.
The model assigns no subsystems; reactions are grouped by the KEGG pathway of their KEGG reaction, so a group may be only a fragment of its pathway. Arrows are two-way because the pipeline did not curate directions.

1. R07763 (MNXR192_i), EC 1.1.1.100
   H(+) + 3-Oxostearoyl-[acp] + NADPH <-> 3-Hydroxyoctadecanoyl-[acp] + NADP(+)  (intracellular)
   Genes: MHUN_RS16465 [Mhun_3155]

2. R07759 (MNXR60504_i), EC 1.1.1.-, 1.1.1.211, 1.1.1.330
   H(+) + 3-oxooctadecanoyl-CoA(4-) + NADPH <-> 3-hydroxyoctadecanoyl-CoA(4-) + NADP(+)  (intracellular)
   Genes: MHUN_RS16465 [Mhun_3155]

3. Palmitoyl-CoA hydrolase (MNXR1988_i), EC 3.1.2.2, 3.1.2.22
   H2O + palmitoyl-CoA <-> H(+) + palmitate + CoA  (intracellular)
   Genes: MHUN_RS12765 [Mhun_2450]

Genes: MHUN_RS16465, MHUN_RS12765